AGORA 1.03 Yersinia kristensenii ATCC 33638: Cell wall biosynthesis
Organism: Yersinia kristensenii ATCC 33638
36 reactions and 24 genes.

reaction | equation | compartment | EC | gene rule | PMID
CDPEAS: R07384 | CMP + 2 H+ + Plasmenylethanolamine <-> 1-Alkenyl-2-acylglycerol + CDP-ethanolamine(1-) | cytosol | - | g.2094.peg.4177 | -
ETHAAL: Ethanolamine ammonia-lyase | Ethanolamine -> acetaldehyde + Ammonium | cytosol | 4.3.1.7 | g.2094.peg.485 | -
ETHAP: Ethanolamine phosphorylase | Ethanolamine + phosphate -> (2-Aminoethyl)phosphonate + Hydrogen peroxide | cytosol | - | g.2094.peg.4167 or g.2094.peg.2480 | -
G1PACT: glucosamine-1-phosphate N-acetyltransferase | Acetyl-CoA + D-Glucosamine 1-phosphate -> N-Acetyl-D-glucosamine 1-phosphate + CoA + H+ | cytosol | 2.3.1.157, 2.3.1.4 | 527012.3.peg.4221 | -
GLNSP1: glutamine synthetase (uaaAgld) | ATP + Ammonium + Undecaprenyl-diphospho-N-acetylmuramoyl-(N-acetylglucosamine)-L-alanyl-D-glutamyl-L-lysyl-D-alanyl-D-alanine -> ADP + H+ + phosphate + Undecaprenyl-diphospho-N-acetylmuramoyl-(N-acetylglucosamine)-L-alanyl-D-glutaminyl-L-lysyl-D-alanyl-D-alanine | cytosol | 6.3.1.2 | g.2094.peg.2516 | -
HDG3PACT: Hexadecanoyl(palmitoyl)-glycerol-3-phosphate O-acyltransferase | Glycerol 3-phosphate + fa6coa,Iso-C16:0 CoA Isohexadecanoyl-CoA <-> 1-hexadecanoyl-sn-glycerol 3-phosphate + CoA | cytosol | - | ((g.2094.peg.2641)) or ((g.2094.peg.985) and (g.2094.peg.813)) | -
PGAMT: phosphoglucosamine mutase | D-Glucosamine 1-phosphate <-> D-Glucosamine 6-phosphate | cytosol | 5.4.2.10 | 527012.3.peg.773 | -
SGAT: Stearoyl-glycerol-3-phosphate O-acyltransferase | Glycerol 3-phosphate + Stearoyl-CoA (n-C18:0CoA) -> 1-octadecanoyl-sn-glycerol 3-phosphate + CoA | cytosol | - | ((g.2094.peg.2641)) or ((g.2094.peg.985) and (g.2094.peg.813)) | -
TDG3PACT: Tetradecanoyl-CoA(myristoyl)-glycerol-3-phosphate O-acyltransferase | Glycerol 3-phosphate + Tetradecanoyl-CoA (n-C14:0CoA) <-> 1-tetradecanoyl-sn-glycerol 3-phosphate + CoA | cytosol | - | ((g.2094.peg.2641)) or ((g.2094.peg.813) and (g.2094.peg.985)) | -
TDPADGAT: dTDP-4-amino-4,6-dideoxy-D-glucose acetyltransferase | Acetyl-CoA + dTDP-4-amino-4,6-dideoxy-D-galactose -> CoA + dTDP-4-acetamido-4,6-dideoxy-D-galactose + H+ | cytosol | 2.3.1.210 | g.2094.peg.3318 | -
TDPDRE: DTDP-4-Dehydrorhamnose 3, 5-Epimerase | dTDP-4-dehydro-6-deoxy-alpha-D-glucose(2-) -> dTDP-4-dehydro-6-deoxy-L-mannose(2-) | cytosol | 5.1.3.13 | unknown gene | -
TECA5S140: myristoyl-lipoteichoic acid synthesis (n=24), linked, N-acetylglucosamine substituted | Myristoyllipoteichoic acid (n=24), linked, unsubstituted + 24 UDP-N-acetyl-alpha-D-glucosamine(2-) <-> 24 H+ + Myristoyllipoteichoic acid (n=24), linked, N-acetyl-D-glucosamine + 24 UDP | cytosol | - | g.2094.peg.3844 or g.2094.peg.1683 | -
TECA5S160: palmitoyl-lipoteichoic acid synthesis (n=24), linked, N-acetylglucosamine substituted | Palmitoyllipoteichoic acid (n=24), linked, unsubstituted + 24 UDP-N-acetyl-alpha-D-glucosamine(2-) <-> 24 H+ + Palmitoyllipoteichoic acid (n=24), linked, N-acetyl-D-glucosamine + 24 UDP | cytosol | - | g.2094.peg.3844 or g.2094.peg.1683 | -
TECA5S180: stearoyl-lipoteichoic acid synthesis (n=24), linked, N-acetylglucosamine substituted | Stearoyllipoteichoic acid (n=24), linked, unsubstituted + 24 UDP-N-acetyl-alpha-D-glucosamine(2-) <-> 24 H+ + Stearoyllipoteichoic acid (n=24), linked, N-acetyl-D-glucosamine + 24 UDP | cytosol | - | g.2094.peg.1683 or g.2094.peg.3844 | -
TECA5SAI15: anteisopentadecanoyl-lipoteichoic acid synthesis (n=24), linked, N-acetylglucosamine substituted | Anteisopentadecanoyllipoteichoic acid (n=24), linked, unsubstituted + 24 UDP-N-acetyl-alpha-D-glucosamine(2-) <-> Anteisopentadecanoyllipoteichoic acid (n=24), linked, N-acetyl-D-glucosamine + 24 H+ + 24 UDP | cytosol | - | g.2094.peg.1683 or g.2094.peg.3844 | -
TECA5SAI17: anteisoheptadecanoyl-lipoteichoic acid synthesis (n=24), linked, N-acetylglucosamine substituted | Anteisoheptadecanoyllipoteichoic acid (n=24), linked, unsubstituted + 24 UDP-N-acetyl-alpha-D-glucosamine(2-) <-> Anteisoheptadecanoyllipoteichoic acid (n=24), linked, N-acetyl-D-glucosamine + 24 H+ + 24 UDP | cytosol | - | g.2094.peg.3844 or g.2094.peg.1683 | -
TECA5SI14: isotetradecanoyl-lipoteichoic acid synthesis (n=24), linked, N-acetylglucosamine substituted | Isotetradecanoyllipoteichoic acid (n=24), linked, unsubstituted + 24 UDP-N-acetyl-alpha-D-glucosamine(2-) <-> 24 H+ + Isotetradecanoyllipoteichoic acid (n=24), linked, N-acetyl-D-glucosamine + 24 UDP | cytosol | - | g.2094.peg.1683 or g.2094.peg.3844 | -
TECA5SI15: isopentadecanoyl-lipoteichoic acid synthesis (n=24), linked, N-acetylglucosamine substituted | Isopentadecanoyllipoteichoic acid (n=24), linked, unsubstituted + 24 UDP-N-acetyl-alpha-D-glucosamine(2-) <-> 24 H+ + Isopentadecanoyllipoteichoic acid (n=24), linked, N-acetyl-D-glucosamine + 24 UDP | cytosol | - | g.2094.peg.1683 or g.2094.peg.3844 | -
TECA5SI16: isohexadecanoyl-lipoteichoic acid synthesis (n=24), linked, N-acetylglucosamine substituted | Isohexadecanoyllipoteichoic acid (n=24), linked, unsubstituted + 24 UDP-N-acetyl-alpha-D-glucosamine(2-) <-> 24 H+ + Isohexadecanoyllipoteichoic acid (n=24), linked, N-acetyl-D-glucosamine + 24 UDP | cytosol | - | g.2094.peg.1683 or g.2094.peg.3844 | -
TECA5SI17: isoheptadecanoyl-lipoteichoic acid synthesis (n=24), linked, N-acetylglucosamine substituted | Isoheptadecanoyllipoteichoic acid (n=24), linked, unsubstituted + 24 UDP-N-acetyl-alpha-D-glucosamine(2-) <-> 24 H+ + Isoheptadecanoyllipoteichoic acid (n=24), linked, N-acetyl-D-glucosamine + 24 UDP | cytosol | - | g.2094.peg.1683 or g.2094.peg.3844 | -
UAPGR: UDP-N-acetylenolpyruvoylglucosamine reductase | H+ + NADPH + UDP-N-acetyl-3-O-(1-carboxyvinyl)-D-glucosamine -> NADP+ + UDP-N-acetylmuramate | cytosol | 1.3.1.98 | g.2094.peg.3853 | -
UAMAS: UDP-N-acetylmuramoyl-L-alanine synthetase | L-alanine + ATP + UDP-N-acetylmuramate -> ADP + H+ + phosphate + UDP-N-acetylmuramoyl-L-alanine | cytosol | 6.3.2.8 | g.2094.peg.4363 | -
UAMAGS: UDP-N-acetylmuramoyl-L-alanyl-D-glutamate synthetase | ATP + D-Glutamate + UDP-N-acetylmuramoyl-L-alanine -> ADP + H+ + phosphate + UDP-N-acetylmuramoyl-L-alanyl-D-glutamate | cytosol | 6.3.2.9 | g.2094.peg.4466 | -
UAAGDS: UDP-N-acetylmuramoyl-L-alanyl-D-glutamyl-meso-2,6-diaminopimelate synthetase | meso-2,6-Diaminoheptanedioate + ATP + UDP-N-acetylmuramoyl-L-alanyl-D-glutamate -> ADP + H+ + phosphate + UDP-N-acetylmuramoyl-L-alanyl-D-gamma-glutamyl-meso-2,6-diaminopimelate | cytosol | 6.3.2.13 | g.2094.peg.4074 | -
UGMDDS: UDP-N-acetylmuramoyl-L-alanyl-D-glutamyl-meso-2,6-diaminopimeloyl-D-alanyl-D-alanine synthetase | D-Alanyl-D-alanine + ATP + UDP-N-acetylmuramoyl-L-alanyl-D-gamma-glutamyl-meso-2,6-diaminopimelate -> ADP + H+ + phosphate + UDP-N-acetylmuramoyl-L-alanyl-D-glutamyl-meso-2,6-diaminopimeloyl-D-alanyl-D-alanine | cytosol | 6.3.2.10 | g.2094.peg.4284 | -
PAPPT3: phospho-N-acetylmuramoyl-pentapeptide-transferase (meso-2,6-diaminopimelate) | Undecaprenyl phosphate + UDP-N-acetylmuramoyl-L-alanyl-D-glutamyl-meso-2,6-diaminopimeloyl-D-alanyl-D-alanine -> Undecaprenyl-diphospho-N-acetylmuramoyl-L-alanyl-D-glutamyl-meso-2,6-diaminopimeloyl-D-alanyl-D-alanine + UMP | cytosol | 2.7.8.13 | g.2094.peg.4177 | -
UAGPT3: UDP-N-acetylglucosamine-N-acetylmuramyl-(pentapeptide)pyrophosphoryl-undecaprenol N-acetylglucosamine transferase | UDP-N-acetyl-alpha-D-glucosamine(2-) + Undecaprenyl-diphospho-N-acetylmuramoyl-L-alanyl-D-glutamyl-meso-2,6-diaminopimeloyl-D-alanyl-D-alanine -> H+ + Undecaprenyl-diphospho-N-acetylmuramoyl-(N-acetylglucosamine)-L-ala-D-glu-meso-2,6-diaminopimeloyl-D-ala-D-ala + UDP | cytosol | 2.4.1.227 | g.2094.peg.4438 | -
GLNSP3: glutamine synthetase (uaagmda) | ATP + Ammonium + Undecaprenyl-diphospho-N-acetylmuramoyl-(N-acetylglucosamine)-L-ala-D-glu-meso-2,6-diaminopimeloyl-D-ala-D-ala -> ADP + H+ + phosphate + Undecaprenyl-diphospho-N-acetylmuramoyl-(N-acetylglucosamine)-L-alanyl-D-glutaminyl-meso-2,6-diaminopimeloyl-D-alanyl-D-alanine | cytosol | 6.3.1.2 | g.2094.peg.2516 | -
PEPGLY: Peptidoglycan subunit synthesis | Peptidoglycan polymer (n-1 subunits) + H+ + Undecaprenyl-diphospho-N-acetylmuramoyl-(N-acetylglucosamine)-L-ala-D-glu-meso-2,6-diaminopimeloyl-D-ala-D-ala -> Peptidoglycan polymer (n subunits) + CO2 + Undecaprenyl diphosphate | cytosol | - | g.2094.peg.4518 or g.2094.peg.2908 | -
UDCPDP: undecaprenyl-diphosphatase | H2O + Undecaprenyl diphosphate -> H+ + phosphate + Undecaprenyl phosphate | cytosol | - | g.2094.peg.160 | -
ACGAMT: UDP-N-acetylglucosamine:undecaprenylphosphate N-acetylglucosamine -1-phosphate transferase | UDP-N-acetyl-alpha-D-glucosamine(2-) + Undecaprenyl phosphate -> UMP + Undecaprenyl diphospho N-acetyl-glucosamine | cytosol | - | g.2094.peg.1683 or g.2094.peg.3844 | -
PAPPT2: phospho-N-acetylmuramoyl-pentapeptide-transferase (gamma-glutamate) | UDP-N-acetylmuramoyl-L-alanyl-gamma-D-glutamyl-L-lysyl-D-alanyl-D-alanine + Undecaprenyl phosphate -> Undecaprenyl-diphospho-N-acetylmuramoyl-L-alanyl-gamma-D-glutamyl-L-lysyl-D-alanyl-D-alanine + UMP | cytosol | 2.7.8.13 | g.2094.peg.4177 | -
UAGPT2: UDP-N-acetylglucosamine-N-acetylmuramyl-(pentapeptide)pyrophosphoryl-undecaprenol N-acetylglucosamine transferase | Undecaprenyl-diphospho-N-acetylmuramoyl-L-alanyl-gamma-D-glutamyl-L-lysyl-D-alanyl-D-alanine + UDP-N-acetyl-alpha-D-glucosamine(2-) -> H+ + Undecaprenyl-diphospho-N-acetylmuramoyl-(N-acetylglucosamine)-L-alanyl-gamma-D-glutamyl-L-lysyl-D-alanyl-D-alanine + UDP | cytosol | 2.4.1.227 | g.2094.peg.4438 | -
GLNSP2: glutamine synthetase (uaaGgla) | ATP + Ammonium + Undecaprenyl-diphospho-N-acetylmuramoyl-(N-acetylglucosamine)-L-alanyl-gamma-D-glutamyl-L-lysyl-D-alanyl-D-alanine -> ADP + H+ + phosphate + Undecaprenyl-diphospho-N-acetylmuramoyl-(N-acetylglucosamine)-L-alanyl-D-isoglutaminyl-L-lysyl-D-alanyl-D-alanine | cytosol | 6.3.1.2, 6.3.5.- | g.2094.peg.2516 | -
UDCPDPS: Undecaprenyl diphosphate synthase | Farnesyl diphosphate + 8 Isopentenyl diphosphate -> 8 Diphosphate + Undecaprenyl diphosphate | cytosol | 2.5.1, 2.5.1.31, 2.5.1. | g.2094.peg.2311 | -
URFGTT | 2-Octaprenyl-6-methoxy-1,4-benzoquinone + S-Adenosyl-L-methionine -> 2-Octaprenyl-3-methyl-6-methoxy-1,4-benzoquinone + S-Adenosyl-L-homocysteine + H+ | cytosol | 2.1.1.163, 2.1.1.201 | g.2094.peg.1796 | -

Genes: g.2094.peg.1683, g.2094.peg.3844, g.2094.peg.4177, g.2094.peg.485, g.2094.peg.4167, g.2094.peg.2480, 527012.3.peg.4221, g.2094.peg.2516, g.2094.peg.2641, g.2094.peg.985, g.2094.peg.813, g.2094.peg.4518, g.2094.peg.2908, 527012.3.peg.773, g.2094.peg.3318, g.2094.peg.4074, g.2094.peg.4438, g.2094.peg.4466, g.2094.peg.4363, g.2094.peg.3853, g.2094.peg.160, g.2094.peg.2311, g.2094.peg.4284, g.2094.peg.1796